A KEGG organism pathway
Organism: Campylobacter sp. GTC17093
Genes are placed on KEGG's reference pathway by orthology. The organism may not use every step.
Only part of this genome's gene assignments is listed here.

Reactions:
  (2S,4S)-4-Hydroxy-2,3,4,5-tetrahydrodipicolinate => 2,3,4,5-Tetrahydrodipicolinate. 2,3,4,5-Tetrahydrodipicolinate + NAD+ + H2O <=> (2S,4S)-4-Hydroxy-2,3,4,5-tetrahydrodipicolinate + NADH + H+ (R04198, EC 1.17.1.8). Catalysed by 4-hydroxy-tetrahydrodipicolinate reductase: dapB (GTC17093_10660).
  (2S,4S)-4-Hydroxy-2,3,4,5-tetrahydrodipicolinate => 2,3,4,5-Tetrahydrodipicolinate. 2,3,4,5-Tetrahydrodipicolinate + NADP+ + H2O <=> (2S,4S)-4-Hydroxy-2,3,4,5-tetrahydrodipicolinate + NADPH + H+ (R04199, EC 1.17.1.8). Catalysed by 4-hydroxy-tetrahydrodipicolinate reductase: dapB.

The pathway described above: Monobactam biosynthesis - Campylobacter sp. GTC17093
KEGG pathway camq00261
Class: Metabolism > Biosynthesis of other secondary metabolites
